One subsystem of AGORA2 Akkermansia sp KLE1798, a genome-scale metabolic model of Akkermansia sp KLE1798, version 2.01: 9 reactions and 8 genes.

1. anthranilate synthase, EC 4.1.3.27
   chorismate + L-glutamine -> anthranilate + L-glutamate + H+ + Pyruvate  (cytosol)
   Genes: HMPREF3039_RS05975 and HMPREF3039_RS05970

2. anthranilate phosphoribosyltransferase, EC 2.4.2.18
   anthranilate + 5-Phospho-alpha-D-ribose 1-diphosphate -> Diphosphate + N-(5-Phospho-D-ribosyl)anthranilate  (cytosol)
   Genes: HMPREF3039_RS05975

3. phosphoribosylanthranilate isomerase, EC 5.3.1.24
   N-(5-Phospho-D-ribosyl)anthranilate <-> 1-(2-Carboxyphenylamino)-1-deoxy-D-ribulose 5-phosphate  (cytosol)
   Genes: HMPREF3039_RS05985

4. indole-3-glycerol-phosphate synthase, EC 4.1.1.48
   1-(2-Carboxyphenylamino)-1-deoxy-D-ribulose 5-phosphate + H+ -> C-(3-Indolyl)-glycerol 3-phosphate + CO2 + H2O  (cytosol)
   Genes: HMPREF3039_RS09635 or HMPREF3039_RS05980

5. tryptophan synthase (indoleglycerol phosphate), EC 4.2.1.20
   C-(3-Indolyl)-glycerol 3-phosphate + L-serine -> Glyceraldehyde 3-phosphate + H2O + L-tryptophan  (cytosol)
   Genes: HMPREF3039_RS05995 and HMPREF3039_RS05990

6. (1S,2R)-1-C-(indol-3-yl)glycerol 3-phosphate, EC 4.2.1.20
   C-(3-Indolyl)-glycerol 3-phosphate <-> Glyceraldehyde 3-phosphate + Indole  (cytosol)
   Genes: HMPREF3039_RS05990 and HMPREF3039_RS05995

7. tryptophan synthase (indole), EC 4.2.1.122, 4.2.1.20
   Indole + L-serine -> H2O + L-tryptophan  (cytosol)
   Genes: HMPREF3039_RS05990 and HMPREF3039_RS05995

8. Tryptophanase (L-tryptophan) irreversible
   H2O + L-tryptophan -> Indole + Ammonium + Pyruvate  (cytosol)
   Genes: HMPREF3039_RS11230

9. anthranilate synthase 2, EC 4.1.3.27
   chorismate + Ammonium -> anthranilate + H2O + H+ + Pyruvate  (cytosol)
   Genes: HMPREF3039_RS05975 and HMPREF3039_RS05970

Genes: HMPREF3039_RS05975, HMPREF3039_RS05970, HMPREF3039_RS09635, HMPREF3039_RS05980, HMPREF3039_RS05985, HMPREF3039_RS11230, HMPREF3039_RS05995, HMPREF3039_RS05990

Subsystem: Tryptophan metabolism